Amino Sugar and Nucleotide Sugar Metabolism III (SMP0428996)

Organism: Fusobacterium nucleatum subsp. animalis 3_1_33
Category: Metabolite Pathway / Metabolic
Propagated by homology from SMP0000914

Description
The synthesis of amino sugars and nucleotide sugars starts with the phosphorylation of N-Acetylmuramic acid (MurNac) through its transport from the periplasmic space to the cytoplasm. Once in the cytoplasm, MurNac and water undergo a reversible reaction catalyzed by N-acetylmuramic acid 6-phosphate etherase, producing a D-lactic acid and N-Acetyl-D-Glucosamine 6-phosphate. This latter compound can also be introduced into the cytoplasm through a phosphorylating PTS permase in the inner membrane that allows for the transport of N-Acetyl-D-glucosamine from the periplasmic space. N-Acetyl-D-Glucosamine 6-phosphate can also be obtained from chitin dependent reactions. Chitin is hydrated through a bifunctional chitinase to produce chitobiose. This in turn gets hydrated by a beta-hexosaminidase to produce N-acetyl-D-glucosamine. The latter undergoes an atp dependent phosphorylation leading to the production of N-Acetyl-D-Glucosamine 6-phosphate. N-Acetyl-D-Glucosamine 6-phosphate is then be deacetylated in order to produce Glucosamine 6-phosphate through a N-acetylglucosamine-6-phosphate deacetylase. This compound can either be isomerized or deaminated into Beta-D-fructofuranose 6-phosphate through a glucosamine-fructose-6-phosphate aminotransferase and a glucosamine-6-phosphate deaminase respectively. Glucosamine 6-phosphate undergoes a reversible reaction to glucosamine 1 phosphate through a phosphoglucosamine mutase. This compound is then acetylated through a bifunctional protein glmU to produce a N-Acetyl glucosamine 1-phosphate. N-Acetyl glucosamine 1-phosphate enters the nucleotide sugar synthesis by reacting with UTP and hydrogen ion through a bifunctional protein glmU releasing pyrophosphate and a Uridine diphosphate-N-acetylglucosamine.This compound can either be isomerized into a UDP-N-acetyl-D-mannosamine or undergo a reaction with phosphoenolpyruvic acid through UDP-N-acetylglucosamine 1-carboxyvinyltransferase releasing a phosphate and a UDP-N-Acetyl-alpha-D-glucosamine-enolpyruvate. UDP-N-acetyl-D-mannosamine undergoes a NAD dependent dehydrogenation through a UDP-N-acetyl-D-mannosamine dehydrogenase, releasing NADH, a hydrogen ion and a UDP-N-Acetyl-alpha-D-mannosaminuronate, This compound is then used in the production of enterobacterial common antigens. UDP-N-Acetyl-alpha-D-glucosamine-enolpyruvate is reduced through a NADPH dependent UDP-N-acetylenolpyruvoylglucosamine reductase, releasing a NADP and a UDP-N-acetyl-alpha-D-muramate. This compound is involved in the D-glutamine and D-glutamate metabolism.